Squalene and cholesterol synthesis in Bacillus cereus VD021
Subsystem of AGORA2 Bacillus cereus VD021, a genome-scale metabolic model of Bacillus cereus VD021, version 2.01. It holds 3 reactions and 6 genes.

- (R)-5-Diphosphomevalonate + ATP => ADP + Carbon dioxide + Isopentenyl diphosphate + hydrogenphosphate in the cytosol. Diphosphomevalonate Decarboxylase, Cytosol, encoded by WP_016101582.1.
- Isopentenyl diphosphate <=> Dimethylallyl diphosphate in the cytosol. Isopentenyl-Diphosphate D-Isomerase (EC 5.3.3.2), encoded by IIC_RS10065.
- Farnesyl diphosphate <=> alpha-Farnesene + Diphosphate in the cytosol. (2E,6E)-farnesyl-diphosphate diphosphate-lyase(alpha-farnesene-forming), encoded by WP_002013434.1 or IIC_RS09980 or IIC_RS07245 or WP_002141032.1.

Genes: WP_016101582.1, WP_002013434.1, IIC_RS09980, IIC_RS07245, WP_002141032.1, IIC_RS10065